One subsystem of bg11-EX_photon_e:127.48-EX_fe2_e:6.61eminus05-EX_fe3_e:6.02eminus05-wt_24h_30Context_Model (extrevaro/e-merlin), a genome-scale metabolic model of an organism or community that the file does not name: 18 reactions and 5 genes.
The model file names no subsystems; reactions are grouped by the subsystem or pathway that their identifiers have in BiGG, VMH, KEGG or MetaCyc, so a group may be only a fragment of its pathway.

reaction | equation | compartment | EC | gene rule | PMID
CO2 transport via diffusion (extracellular to periplasm) | CO2 [extracellular space] ⇌ CO2 [periplasm] | several | - | - | -
Nitrate transport via diffusion (extracellular to periplasm) | Nitrate [extracellular space] ⇌ Nitrate [periplasm] | several | - | - | -
Potassium transport via diffusion (extracellular to periplasm) | Potassium [extracellular space] ⇌ Potassium [periplasm] | several | - | - | -
Sulfate transport via diffusion (extracellular to periplasm) | Sulfate [extracellular space] ⇌ Sulfate [periplasm] | several | - | SGL_RS15380 | -
Phosphate transport via diffusion (extracellular to periplasm) | Phosphate [extracellular space] ⇌ Phosphate [periplasm] | several | - | - | -
Molybdate transport via diffusion (extracellular to periplasm) | Molybdate [extracellular space] ⇌ Molybdate [periplasm] | several | - | - | -
Iron (III) transport via diffusion (extracellular to periplasm) | Iron (Fe3+) [extracellular space] ⇌ Iron (Fe3+) [periplasm] | several | - | - | -
Iron (II) transport via diffusion (extracellular to periplasm) | Fe2+ [extracellular space] ⇌ Fe2+ [periplasm] | several | - | SGL_RS05125 | -
Sodium transport via diffusion (extracellular to periplasm) | Sodium [extracellular space] ⇌ Sodium [periplasm] | several | - | - | -
Manganese (Mn+2) transport via diffusion (extracellular to periplasm) | Manganese [extracellular space] ⇌ Manganese [periplasm] | several | - | - | -
Magnesium (Mg+2) transport via diffusion (extracellular to periplasm) | Magnesium [extracellular space] ⇌ Magnesium [periplasm] | several | - | SGL_RS16275 or SGL_RS16695 | -
Oxygen transport via diffusion (extracellular to periplasm) | O2 [extracellular space] ⇌ O2 [periplasm] | several | - | - | -
H2O transport via diffusion (extracellular to periplasm) | H2O [extracellular space] ⇌ H2O [periplasm] | several | - | - | -
Copper (Cu+2) transport via diffusion (extracellular to periplasm) | Copper [extracellular space] ⇌ Copper [periplasm] | several | - | - | -
Zinc (Zn+2) transport via diffusion (extracellular to periplasm) | Zinc [extracellular space] ⇌ Zinc [periplasm] | several | - | - | -
Cobalt (Co+2) transport via diffusion (extracellular to periplasm) | Co2+ [extracellular space] ⇌ Co2+ [periplasm] | several | - | - | -
Calcium (Ca+2) transport via diffusion (extracellular to periplasm) | Calcium [extracellular space] ⇌ Calcium [periplasm] | several | 3.6.3.8 | SGL_RS10015 | -
Proton transport via diffusion (extracellular to periplasm) | H+ [extracellular space] ⇌ H+ [periplasm] | several | - | - | -

Subsystem: Transport, Outer Membrane Porin